Cardiolipin Biosynthesis CL(i-12:0/a-21:0/i-14:0/i-17:0) (SMP0050568, PW051476)

Organism: Homo sapiens
Category: Disease

Summary
Cardiolipin (CL) is an important component of the inner mitochondrial membrane where it constitutes about 20% of the total lipid composition. It is essential for the optimal function of numerous enzymes that are involved in mitochondrial energy metabolism. (Wikipedia) Cardiolipin biosynthesis occurs mainly in the mitochondria, but there also exists an alternative synthesis route for CDP-diacylglycerol that takes place in the endoplasmic reticulum. This second route may supplement this pathway. All membrane-localized enzymes are coloured dark green in the image. First, dihydroxyacetone phosphate (or glycerone phosphate) from glycolysis is used by the cytosolic enzyme glycerol-3-phosphate dehydrogenase [NAD(+)] to synthesize sn-glycerol 3-phosphate. Second, the mitochondrial outer membrane enzyme glycerol-3-phosphate acyltransferase esterifies an acyl-group to the sn-1 position of sn-glycerol 3-phosphate to form 1-acyl-sn-glycerol 3-phosphate (lysophosphatidic acid or LPA). Third, the enzyme 1-acyl-sn-glycerol-3-phosphate acyltransferase converts LPA into phosphatidic acid (PA or 1,2-diacyl-sn-glycerol 3-phosphate) by esterifying an acyl-group to the sn-2 position of the glycerol backbone. PA is then transferred to the inner mitochondrial membrane to continue cardiolipin synthesis. Fourth, magnesium-dependent phosphatidate cytidylyltransferase catalyzes the conversion of PA into CDP-diacylglycerol. Fifth, CDP-diacylglycerol--glycerol-3-phosphate 3-phosphatidyltransferase synthesizes phosphatidylglycerophosphate (PGP). Sixth, phosphatidylglycerophosphatase and protein-tyrosine phosphatase dephosphorylates PGP to form phosphatidylglycerol (PG). Last, cardiolipin synthase catalyzes the synthesis of cardiolipin by transferring a phosphatidyl group from a second CDP-diacylglycerol to PG. It requires a divalent metal cation cofactor. Newly synthesized cardiolipins undergo remodeling, a process carried out by the enzyme tafazzin. A mutated tafazzin gene disrupts this post-synthetic remodeling and causes Barth syndrome (BTHS), an X-linked human disease (PMID: 16973164). BTHS patients seem to lack acyl specificity and consequently, many potential cardiolipin species can exist (PMID: 16226238).

Steps
1. NADH + Dihydroxyacetone phosphate + Hydrogen Ion => NAD + Glycerol 3-phosphate; catalysed by Glycerol-3-phosphate dehydrogenase [NAD(+)], cytoplasmic (GPD1)
2. Isododecanoyl-CoA + Glycerol 3-phosphate => Coenzyme A + LPA(i-12:0/0:0); catalysed by Glycerol-3-phosphate acyltransferase 1, mitochondrial (GPAM)
3. LPA(i-12:0/0:0) + Anteisoheneicosanoyl-CoA => Coenzyme A + PA(i-12:0/a-21:0); catalysed by 1-acyl-sn-glycerol-3-phosphate acyltransferase epsilon (AGPAT5)
4. Cytidine triphosphate + PA(i-12:0/a-21:0) => CDP-DG(i-12:0/a-21:0) + Pyrophosphate; catalysed by Phosphatidate cytidylyltransferase 2 (CDS2); EC 2.7.7.41
5. CDP-DG(i-12:0/a-21:0) + Glycerol 3-phosphate => Cytidine monophosphate + PGP(i-12:0/a-21:0); catalysed by CDP-diacylglycerol--glycerol-3-phosphate 3-phosphatidyltransferase, mitochondrial (PGS1); EC 2.7.8.5
6. Water + PGP(i-12:0/a-21:0) => Phosphate + PG(i-12:0/a-21:0); catalysed by Phosphatidylglycerophosphatase and protein-tyrosine phosphatase 1 (PTPMT1)
7. CDP-DG(i-14:0/i-17:0) + PG(i-12:0/a-21:0) => Cytidine monophosphate + CL(i-12:0/a-21:0/i-14:0/i-17:0); catalysed by Cardiolipin synthase (CRLS1)

Linked pathways
Glycolysis via Dihydroxyacetone phosphate

Proteins
Phosphatidate cytidylyltransferase 2 (CDS2, O95674); Cardiolipin synthase (CRLS1, Q9UJA2); CDP-diacylglycerol--glycerol-3-phosphate 3-phosphatidyltransferase, mitochondrial (PGS1, Q32NB8); Glycerol-3-phosphate acyltransferase 1, mitochondrial (GPAM, Q9HCL2); Glycerol-3-phosphate dehydrogenase [NAD(+)], cytoplasmic (GPD1, P21695); Phosphatidylglycerophosphatase and protein-tyrosine phosphatase 1 (PTPMT1, Q8WUK0); 1-acyl-sn-glycerol-3-phosphate acyltransferase epsilon (AGPAT5, Q9NUQ2)

Metabolites
Anteisoheneicosanoyl-CoA; CDP-DG(i-12:0/a-21:0); CDP-DG(i-14:0/i-17:0); CL(i-12:0/a-21:0/i-14:0/i-17:0); Coenzyme A; Cytidine monophosphate; Cytidine triphosphate; Dihydroxyacetone phosphate; Glycerol 3-phosphate; Hydrogen Ion; Isododecanoyl-CoA; LPA(i-12:0/0:0); NAD; NADH; PA(i-12:0/a-21:0); PG(i-12:0/a-21:0); PGP(i-12:0/a-21:0); Phosphate; Pyrophosphate; Water

References
PMID 16678169, PMID 21173190, PMID 22409430, PMID 18238778, PMID 16460752, PMID 24549054, PMID 7772607, PMID 14702039, PMID 17974005